A KEGG organism pathway
Organism: Agarivorans sp. Z349TD_7 (Prokaryotes > Bacteria > other Gammaproteobacteria > Agarivorans)
Projected from a reference pathway through KEGG orthologs, so not all of it need apply to this organism.
Only part of this genome's gene assignments is listed here.

Reactions:
  GTP => 2,5-Diamino-6-(5-phospho-D-ribosylamino)pyrimidin-4(3H)-one. GTP + 4 H2O <=> Formate + 2,5-Diamino-6-(5-phospho-D-ribosylamino)pyrimidin-4(3H)-one + 2 Orthophosphate (R00425, EC 3.5.4.25). Catalysed by 3,4-dihydroxy 2-butanone 4-phosphate synthase / GTP cyclohydrolase II: ribBA (ACRRSZ_14835).
  D-Ribulose 5-phosphate => L-3,4-Dihydroxybutan-2-one 4-phosphate. D-Ribulose 5-phosphate <=> L-3,4-Dihydroxybutan-2-one 4-phosphate + Formate (R07281, EC 4.1.99.12). Catalysed by 3,4-dihydroxy 2-butanone 4-phosphate synthase: ribB (ACRRSZ_01825); 3,4-dihydroxy 2-butanone 4-phosphate synthase / GTP cyclohydrolase II: ribBA.

The pathway described above: Riboflavin metabolism - Agarivorans sp. Z349TD_7
KEGG pathway agaz00740
Class: Metabolism > Metabolism of cofactors and vitamins
